# Sulfur cycle - Halomonas huangheensis
KEGG pathway hhu01320
Organism: Halomonas huangheensis (Prokaryotes > Bacteria > other Gammaproteobacteria > Halomonas)
Derived from the reference map by orthology, which does not show that the pathway is active here.
Class: Pathway map

Sulfur is one of the six most common chemical elements CHNOPS that constitute living organisms. This map shows a biogeochemical cycle of sulfur compounds and how different microorganisms are responsible for chemical transformations under different environments including atmospheric, hydrospheric and lithospheric environments. Details of chemical reactions and responsible enzymes are shown in map00920 for Sulfur metabolism. Here chemical transformations are represented by KEGG modules, including sulfur reduction from elemental sulfur to hydrogen sulfide by sulfur-reducing bacteria and archaea, sulfide oxidation from hydrogen sulfide to elemental sulfur by sulfur-oxidizing phototrophs, sulfur oxidataion from thiosulfate to sulfate by sulfur-oxidizing chemotrophs, dissimilatory sulfate reduction by sulfate-reducing bacteria and archaea, and assimilatory sulfate reduction by both prokaryotes and eukaryotes excluding animals.

Assimilatory sulfate reduction, sulfate => H2S (module M00176, partly present):
Step 1: Sulfate => Adenylyl sulfate. ATP + Sulfate <=> Diphosphate + Adenylyl sulfate (R00529, EC 2.7.7.4). Catalysed by bifunctional enzyme CysN/CysC: AR456_11450, AR456_16735; sulfate adenylyltransferase subunit 1: AR456_05075; sulfate adenylyltransferase subunit 2: AR456_05070, AR456_11460, AR456_16725.
Step 2: Adenylyl sulfate => 3'-Phosphoadenylyl sulfate. ATP + Adenylyl sulfate <=> ADP + 3'-Phosphoadenylyl sulfate (R00509, EC 2.7.1.25). Catalysed by bifunctional enzyme CysN/CysC: AR456_11450, AR456_16735.
Step 3: 3'-Phosphoadenylyl sulfate => Sulfite. Thioredoxin + 3'-Phosphoadenylyl sulfate <=> Thioredoxin disulfide + Sulfite + Adenosine 3',5'-bisphosphate (R02021, EC 1.8.4.8). Catalysed by phosphoadenosine phosphosulfate reductase: AR456_05520.
Step 4: Sulfite => Hydrogen sulfide. Hydrogen sulfide + 3 NADP+ + 3 H2O <=> Sulfite + 3 NADPH + 3 H+ (R00858, EC 1.8.1.2). Catalysed by sulfite reductase (NADPH) hemoprotein beta-component: AR456_09850.

Further reactions:
Hydrogen sulfide => L-Cysteine. O-Acetyl-L-serine + Hydrogen sulfide <=> L-Cysteine + Acetate (R00897, EC 2.5.1.47). Catalysed by cysteine synthase: AR456_06585, AR456_07050.
